# Biosynthesis of amino acids - Paenarthrobacter sp. R1
KEGG pathway phrz01230
Organism: Paenarthrobacter sp. R1 (Prokaryotes > Bacteria > Actinomycetota > Paenarthrobacter)
Projected from a reference pathway through KEGG orthologs, so not all of it need apply to this organism.
Only part of this genome's gene assignments is listed here.
Class: Pathway map

[Valine/isoleucine biosynthesis, pyruvate => valine / 2-oxobutanoate => isoleucine (module M00019, complete in this genome)]
(1) Pyruvate => (S)-2-Acetolactate. (S)-2-Acetolactate + CO2 <=> 2 Pyruvate (R00226, EC 2.2.1.6). Catalysed by acetolactate synthase I/II/III large subunit: QN084_02465, QN084_14910, QN084_16905, QN084_21375; acetolactate synthase I/III small subunit: ilvN (QN084_02460).
(2) (S)-2-Acetolactate <=> 3-Hydroxy-3-methyl-2-oxobutanoic acid (R05071, EC 1.1.1.86). Catalysed by ketol-acid reductoisomerase: ilvC (QN084_02455).
(3) 3-Hydroxy-3-methyl-2-oxobutanoic acid => (R)-2,3-Dihydroxy-3-methylbutanoate. (R)-2,3-Dihydroxy-3-methylbutanoate + NADP+ <=> 3-Hydroxy-3-methyl-2-oxobutanoic acid + NADPH + H+ (R04440, EC 1.1.1.86). Catalysed by ketol-acid reductoisomerase: ilvC.
Alternative to steps 2-3: (S)-2-Acetolactate => (R)-2,3-Dihydroxy-3-methylbutanoate. (R)-2,3-Dihydroxy-3-methylbutanoate + NADP+ <=> (S)-2-Acetolactate + NADPH + H+ (R04439, EC 1.1.1.86). Catalysed by ketol-acid reductoisomerase: ilvC.
(4) (R)-2,3-Dihydroxy-3-methylbutanoate => 3-Methyl-2-oxobutanoic acid. (R)-2,3-Dihydroxy-3-methylbutanoate <=> 3-Methyl-2-oxobutanoic acid + H2O (R04441, EC 4.2.1.9). Catalysed by dihydroxy-acid dehydratase: ilvD (QN084_02470), ilvD (QN084_14345).
(5) 3-Methyl-2-oxobutanoic acid <=> L-Valine. L-Valine + 2-Oxoglutarate <=> 3-Methyl-2-oxobutanoic acid + L-Glutamate (R01214, EC 2.6.1.42). Catalysed by branched-chain amino acid aminotransferase: QN084_02405.
(6) New starting compound: 2-Oxobutanoate => (S)-2-Aceto-2-hydroxybutanoate. Pyruvate + 2-Oxobutanoate <=> (S)-2-Aceto-2-hydroxybutanoate + CO2 (R08648, EC 2.2.1.6). Catalysed by acetolactate synthase I/II/III large subunit: QN084_02465, QN084_14910, QN084_16905, QN084_21375; acetolactate synthase I/III small subunit: ilvN.
(7) (S)-2-Aceto-2-hydroxybutanoate <=> (R)-3-Hydroxy-3-methyl-2-oxopentanoate (R05069, EC 1.1.1.86). Catalysed by ketol-acid reductoisomerase: ilvC.
(8) (R)-3-Hydroxy-3-methyl-2-oxopentanoate => (R)-2,3-Dihydroxy-3-methylpentanoate. (R)-2,3-Dihydroxy-3-methylpentanoate + NADP+ <=> (R)-3-Hydroxy-3-methyl-2-oxopentanoate + NADPH + H+ (R05068, EC 1.1.1.86). Catalysed by ketol-acid reductoisomerase: ilvC.
(9) (R)-2,3-Dihydroxy-3-methylpentanoate => (S)-3-Methyl-2-oxopentanoic acid. (R)-2,3-Dihydroxy-3-methylpentanoate <=> (S)-3-Methyl-2-oxopentanoic acid + H2O (R05070, EC 4.2.1.9). Catalysed by dihydroxy-acid dehydratase: ilvD.
(10) (S)-3-Methyl-2-oxopentanoic acid <=> L-Isoleucine. L-Isoleucine + 2-Oxoglutarate <=> (S)-3-Methyl-2-oxopentanoic acid + L-Glutamate (R02199, EC 2.6.1.42). Catalysed by branched-chain amino acid aminotransferase: QN084_02405.

[Lysine biosynthesis, succinyl-DAP pathway, aspartate => lysine (module M00016, complete in this genome)]
(1) L-Aspartate => 4-Phospho-L-aspartate. ATP + L-Aspartate <=> ADP + 4-Phospho-L-aspartate (R00480, EC 2.7.2.4). Catalysed by aspartate kinase: QN084_14560.
(2) 4-Phospho-L-aspartate => L-Aspartate 4-semialdehyde. L-Aspartate 4-semialdehyde + Orthophosphate + NADP+ <=> 4-Phospho-L-aspartate + NADPH + H+ (R02291, EC 1.2.1.11). Catalysed by aspartate-semialdehyde dehydrogenase: asd (QN084_04850).
(3) L-Aspartate 4-semialdehyde => (2S,4S)-4-Hydroxy-2,3,4,5-tetrahydrodipicolinate. L-Aspartate 4-semialdehyde + Pyruvate <=> (2S,4S)-4-Hydroxy-2,3,4,5-tetrahydrodipicolinate + H2O (R10147, EC 4.3.3.7). Catalysed by 4-hydroxy-tetrahydrodipicolinate synthase: QN084_09470, QN084_15225, QN084_16985, dapA (QN084_19150).
(4) (2S,4S)-4-Hydroxy-2,3,4,5-tetrahydrodipicolinate => 2,3,4,5-Tetrahydrodipicolinate. 2,3,4,5-Tetrahydrodipicolinate + NAD+ + H2O <=> (2S,4S)-4-Hydroxy-2,3,4,5-tetrahydrodipicolinate + NADH + H+ (R04198, EC 1.17.1.8). Catalysed by 4-hydroxy-tetrahydrodipicolinate reductase: dapB (QN084_19130). Alternatively: 2,3,4,5-Tetrahydrodipicolinate + NADP+ + H2O <=> (2S,4S)-4-Hydroxy-2,3,4,5-tetrahydrodipicolinate + NADPH + H+ (R04199, EC 1.17.1.8). Catalysed by 4-hydroxy-tetrahydrodipicolinate reductase: dapB.
(5) 2,3,4,5-Tetrahydrodipicolinate => N-Succinyl-2-L-amino-6-oxoheptanedioate. Succinyl-CoA + 2,3,4,5-Tetrahydrodipicolinate + H2O <=> CoA + N-Succinyl-2-L-amino-6-oxoheptanedioate (R04365, EC 2.3.1.117). Catalysed by 2,3,4,5-tetrahydropyridine-2,6-dicarboxylate N-succinyltransferase: dapD (QN084_03830).
(6) N-Succinyl-2-L-amino-6-oxoheptanedioate => N-Succinyl-LL-2,6-diaminoheptanedioate. N-Succinyl-LL-2,6-diaminoheptanedioate + 2-Oxoglutarate <=> N-Succinyl-2-L-amino-6-oxoheptanedioate + L-Glutamate (R04475, EC 2.6.1.17). Catalysed by acetylornithine/N-succinyldiaminopimelate aminotransferase: QN084_19365; N-succinyldiaminopimelate aminotransferase: QN084_02290.
(7) N-Succinyl-LL-2,6-diaminoheptanedioate => LL-2,6-Diaminoheptanedioate. N-Succinyl-LL-2,6-diaminoheptanedioate + H2O <=> Succinate + LL-2,6-Diaminoheptanedioate (R02734, EC 3.5.1.18). Catalysed by succinyl-diaminopimelate desuccinylase: dapE (QN084_03825).
(8) LL-2,6-Diaminoheptanedioate <=> meso-2,6-Diaminoheptanedioate (R02735, EC 5.1.1.7). Catalysed by diaminopimelate epimerase: dapF (QN084_19210).
(9) meso-2,6-Diaminoheptanedioate => L-Lysine. meso-2,6-Diaminoheptanedioate <=> L-Lysine + CO2 (R00451, EC 4.1.1.20). Catalysed by diaminopimelate decarboxylase: lysA (QN084_02925).

[Histidine biosynthesis, PRPP => histidine (module M00026, complete in this genome)]
(1) 5-Phospho-alpha-D-ribose 1-diphosphate => 1-(5-Phospho-D-ribosyl)-ATP. 1-(5-Phospho-D-ribosyl)-ATP + Diphosphate <=> ATP + 5-Phospho-alpha-D-ribose 1-diphosphate (R01071, EC 2.4.2.17). Catalysed by ATP phosphoribosyltransferase: hisG (QN084_20280).
(2) 1-(5-Phospho-D-ribosyl)-ATP => Phosphoribosyl-AMP. 1-(5-Phospho-D-ribosyl)-ATP + H2O <=> Phosphoribosyl-AMP + Diphosphate (R04035, EC 3.6.1.31). Catalysed by phosphoribosyl-ATP pyrophosphohydrolase: QN084_20275.
(3) Phosphoribosyl-AMP => 5-(5-Phospho-D-ribosylaminoformimino)-1-(5-phosphoribosyl)-imidazole-4-carboxamide. Phosphoribosyl-AMP + H2O <=> 5-(5-Phospho-D-ribosylaminoformimino)-1-(5-phosphoribosyl)-imidazole-4-carboxamide (R04037, EC 3.5.4.19). Catalysed by phosphoribosyl-AMP cyclohydrolase: hisI (QN084_20295).
(4) 5-(5-Phospho-D-ribosylaminoformimino)-1-(5-phosphoribosyl)-imidazole-4-carboxamide <=> N-(5'-Phospho-D-1'-ribulosylformimino)-5-amino-1-(5''-phospho-D-ribosyl)-4-imidazolecarboxamide (R04640, EC 5.3.1.16). Catalysed by phosphoribosyl isomerase A: priA (QN084_19260).
(5) N-(5'-Phospho-D-1'-ribulosylformimino)-5-amino-1-(5''-phospho-D-ribosyl)-4-imidazolecarboxamide => D-erythro-1-(Imidazol-4-yl)glycerol 3-phosphate. N-(5'-Phospho-D-1'-ribulosylformimino)-5-amino-1-(5''-phospho-D-ribosyl)-4-imidazolecarboxamide + L-Glutamine <=> D-erythro-1-(Imidazol-4-yl)glycerol 3-phosphate + 1-(5'-Phosphoribosyl)-5-amino-4-imidazolecarboxamide + L-Glutamate (R04558, EC 4.3.2.10). Catalysed by imidazole glycerol-phosphate synthase subunit HisF: hisF (QN084_20285); imidazole glycerol-phosphate synthase subunit HisH: hisH (QN084_19250).
(6) D-erythro-1-(Imidazol-4-yl)glycerol 3-phosphate => 3-(Imidazol-4-yl)-2-oxopropyl phosphate. D-erythro-1-(Imidazol-4-yl)glycerol 3-phosphate <=> 3-(Imidazol-4-yl)-2-oxopropyl phosphate + H2O (R03457, EC 4.2.1.19). Catalysed by imidazoleglycerol-phosphate dehydratase: hisB (QN084_19245).
(7) 3-(Imidazol-4-yl)-2-oxopropyl phosphate => L-Histidinol phosphate. L-Histidinol phosphate + 2-Oxoglutarate <=> 3-(Imidazol-4-yl)-2-oxopropyl phosphate + L-Glutamate (R03243, EC 2.6.1.9). Catalysed by histidinol-phosphate aminotransferase: QN084_09135, QN084_19240.
(8) L-Histidinol phosphate => L-Histidinol. L-Histidinol phosphate + H2O <=> L-Histidinol + Orthophosphate (R03013, EC 3.1.3.15). Catalysed by histidinol-phosphatase: hisN (QN084_03085).
(9) L-Histidinol => L-Histidinal. L-Histidinol + NAD+ <=> L-Histidinal + NADH + H+ (R03012, EC 1.1.1.23). Catalysed by histidinol dehydrogenase: hisD (QN084_19800).
(10) L-Histidinal => L-Histidine. L-Histidinal + H2O + NAD+ <=> L-Histidine + NADH + H+ (R01163, EC 1.1.1.23). Catalysed by histidinol dehydrogenase: hisD.

[Shikimate pathway, phosphoenolpyruvate + erythrose-4P => chorismate (module M00022, complete in this genome)]
(1) Phosphoenolpyruvate + D-Erythrose 4-phosphate => 2-Dehydro-3-deoxy-D-arabino-heptonate 7-phosphate. Phosphoenolpyruvate + D-Erythrose 4-phosphate + H2O <=> 2-Dehydro-3-deoxy-D-arabino-heptonate 7-phosphate + Orthophosphate (R01826, EC 2.5.1.54). Catalysed by 3-deoxy-7-phosphoheptulonate synthase: QN084_05855, QN084_19645.
(2) 2-Dehydro-3-deoxy-D-arabino-heptonate 7-phosphate => 3-Dehydroquinate. 2-Dehydro-3-deoxy-D-arabino-heptonate 7-phosphate <=> 3-Dehydroquinate + Orthophosphate (R03083, EC 4.2.3.4). Catalysed by 3-dehydroquinate synthase: aroB (QN084_00150).
(3) 3-Dehydroquinate => 3-Dehydroshikimate. 3-Dehydroquinate <=> 3-Dehydroshikimate + H2O (R03084, EC 4.2.1.10). Catalysed by 3-dehydroquinate dehydratase II: aroQ (QN084_06580).
(4) 3-Dehydroshikimate => Shikimate. Shikimate + NADP+ <=> 3-Dehydroshikimate + NADPH + H+ (R02413, EC 1.1.1.25). Catalysed by shikimate dehydrogenase: QN084_04265.
(5) Shikimate => Shikimate 3-phosphate. ATP + Shikimate <=> ADP + Shikimate 3-phosphate (R02412, EC 2.7.1.71). Catalysed by shikimate kinase: QN084_00155.
(6) Shikimate 3-phosphate => 5-O-(1-Carboxyvinyl)-3-phosphoshikimate. Phosphoenolpyruvate + Shikimate 3-phosphate <=> Orthophosphate + 5-O-(1-Carboxyvinyl)-3-phosphoshikimate (R03460, EC 2.5.1.19). Catalysed by 3-phosphoshikimate 1-carboxyvinyltransferase: aroA (QN084_03075).
(7) 5-O-(1-Carboxyvinyl)-3-phosphoshikimate => Chorismate. 5-O-(1-Carboxyvinyl)-3-phosphoshikimate <=> Chorismate + Orthophosphate (R01714, EC 4.2.3.5). Catalysed by chorismate synthase: aroC (QN084_00160).

[Glycolysis, core module involving three-carbon compounds (module M00002, complete in this genome)]
(1) Glycerone phosphate <=> D-Glyceraldehyde 3-phosphate. D-Glyceraldehyde 3-phosphate <=> Glycerone phosphate (R01015, EC 5.3.1.1). Catalysed by triosephosphate isomerase (TIM): tpiA (QN084_21870).
(2) D-Glyceraldehyde 3-phosphate <=> 3-Phospho-D-glyceroyl phosphate. D-Glyceraldehyde 3-phosphate + Orthophosphate + NAD+ <=> 3-Phospho-D-glyceroyl phosphate + NADH + H+ (R01061, EC 1.2.1.12, 1.2.1.59). Catalysed by glyceraldehyde 3-phosphate dehydrogenase (phosphorylating): QN084_00775, gap (QN084_21860); glyceraldehyde-3-phosphate dehydrogenase (NAD(P)+) (phosphorylating): QN084_00985. Alternatively: D-Glyceraldehyde 3-phosphate + Orthophosphate + NADP+ <=> 3-Phospho-D-glyceroyl phosphate + NADPH + H+ (R01063, EC 1.2.1.59). Catalysed by glyceraldehyde-3-phosphate dehydrogenase (NAD(P)+) (phosphorylating): QN084_00985.
(3) 3-Phospho-D-glyceroyl phosphate <=> 3-Phospho-D-glycerate. ATP + 3-Phospho-D-glycerate <=> ADP + 3-Phospho-D-glyceroyl phosphate (R01512, EC 2.7.2.3). Catalysed by phosphoglycerate kinase: QN084_21865.
(4) 3-Phospho-D-glycerate <=> 2-Phospho-D-glycerate. 2-Phospho-D-glycerate <=> 3-Phospho-D-glycerate (R01518, EC 5.4.2.11). Catalysed by 2,3-bisphosphoglycerate-dependent phosphoglycerate mutase: QN084_01365, QN084_10120, QN084_12725, QN084_15950.
(5) 2-Phospho-D-glycerate <=> Phosphoenolpyruvate. 2-Phospho-D-glycerate <=> Phosphoenolpyruvate + H2O (R00658, EC 4.2.1.11). Catalysed by enolase 1/2/3: eno (QN084_01360), eno (QN084_12730), eno (QN084_17725).
(6) Phosphoenolpyruvate => Pyruvate. ATP + Pyruvate <=> ADP + Phosphoenolpyruvate (R00200, EC 2.7.1.40). Catalysed by pyruvate kinase: pyk (QN084_20345).

[Threonine biosynthesis, aspartate => homoserine => threonine (module M00018, complete in this genome)]
(1) L-Aspartate => 4-Phospho-L-aspartate. Reaction R00480 (QN084_14560), as in step 1 of module M00016.
(2) 4-Phospho-L-aspartate => L-Aspartate 4-semialdehyde. Reaction R02291 (asd), as in step 2 of module M00016.
(3) L-Aspartate 4-semialdehyde => L-Homoserine. L-Homoserine + NAD+ <=> L-Aspartate 4-semialdehyde + NADH + H+ (R01773, EC 1.1.1.3). Catalysed by homoserine dehydrogenase: QN084_02920. Alternatively: L-Homoserine + NADP+ <=> L-Aspartate 4-semialdehyde + NADPH + H+ (R01775, EC 1.1.1.3). Catalysed by homoserine dehydrogenase: QN084_02920.
(4) L-Homoserine => O-Phospho-L-homoserine. ATP + L-Homoserine <=> ADP + O-Phospho-L-homoserine (R01771, EC 2.7.1.39). Catalysed by homoserine kinase: thrB (QN084_02910).
(5) O-Phospho-L-homoserine => L-Threonine. O-Phospho-L-homoserine + H2O <=> L-Threonine + Orthophosphate (R01466, EC 4.2.3.1). Catalysed by threonine synthase: thrC (QN084_02915).

[Ornithine biosynthesis, glutamate => ornithine (module M00028, complete in this genome)]
(1) L-Glutamate => N-Acetyl-L-glutamate. Acetyl-CoA + L-Glutamate <=> CoA + N-Acetyl-L-glutamate (R00259, EC 2.3.1.1). Catalysed by amino-acid N-acetyltransferase: QN084_11535; glutamate N-acetyltransferase / amino-acid N-acetyltransferase: argJ (QN084_19355); N-acetylglutamate synthase: QN084_00210.
(2) N-Acetyl-L-glutamate => N-Acetyl-L-glutamate 5-phosphate. ATP + N-Acetyl-L-glutamate <=> ADP + N-Acetyl-L-glutamate 5-phosphate (R02649, EC 2.7.2.8). Catalysed by acetylglutamate kinase: argB (QN084_19360).
(3) N-Acetyl-L-glutamate 5-phosphate => N-Acetyl-L-glutamate 5-semialdehyde. N-Acetyl-L-glutamate 5-semialdehyde + Orthophosphate + NADP+ <=> N-Acetyl-L-glutamate 5-phosphate + NADPH + H+ (R03443, EC 1.2.1.38). Catalysed by N-acetyl-gamma-glutamyl-phosphate reductase: argC (QN084_19350).
(4) N-Acetyl-L-glutamate 5-semialdehyde => N-Acetylornithine. N-Acetylornithine + 2-Oxoglutarate <=> N-Acetyl-L-glutamate 5-semialdehyde + L-Glutamate (R02283, EC 2.6.1.11). Catalysed by acetylornithine/N-succinyldiaminopimelate aminotransferase: QN084_19365.
(5) N-Acetylornithine => L-Ornithine. N-Acetylornithine + L-Glutamate <=> L-Ornithine + N-Acetyl-L-glutamate (R02282, EC 2.3.1.35). Catalysed by glutamate N-acetyltransferase / amino-acid N-acetyltransferase: argJ.

[Pentose phosphate pathway, non-oxidative phase, fructose-6P => ribose-5P (module M00007, complete in this genome)]
(1) D-Fructose 6-phosphate + D-Glyceraldehyde 3-phosphate <=> D-Erythrose 4-phosphate + D-Xylulose 5-phosphate (R01067, EC 2.2.1.1). Catalysed by transketolase: QN084_10480, QN084_10485, tkt (QN084_21910).
(2) D-Erythrose 4-phosphate + D-Fructose 6-phosphate <=> Sedoheptulose 7-phosphate + D-Glyceraldehyde 3-phosphate. Sedoheptulose 7-phosphate + D-Glyceraldehyde 3-phosphate <=> D-Erythrose 4-phosphate + D-Fructose 6-phosphate (R08575, EC 2.2.1.2). Catalysed by transaldolase: tal (QN084_21905).
(3) Sedoheptulose 7-phosphate + D-Glyceraldehyde 3-phosphate <=> D-Ribose 5-phosphate + D-Xylulose 5-phosphate (R01641, EC 2.2.1.1). Catalysed by transketolase: QN084_10480, QN084_10485, tkt.
(4) D-Xylulose 5-phosphate <=> D-Ribulose 5-phosphate. D-Ribulose 5-phosphate <=> D-Xylulose 5-phosphate (R01529, EC 5.1.3.1). Catalysed by ribulose-phosphate 3-epimerase: rpe (QN084_20240).
(5) D-Ribulose 5-phosphate <=> D-Ribose 5-phosphate. D-Ribose 5-phosphate <=> D-Ribulose 5-phosphate (R01056, EC 5.3.1.6). Catalysed by ribose 5-phosphate isomerase B: QN084_00660, QN084_10510, QN084_17075.

[Formaldehyde assimilation, ribulose monophosphate pathway (module M00345, complete in this genome)]
(1) D-Ribulose 5-phosphate + Formaldehyde <=> D-arabino-Hex-3-ulose 6-phosphate (R05338, EC 4.1.2.43). Catalysed by 3-hexulose-6-phosphate synthase: hxlA (QN084_10400).
(2) D-arabino-Hex-3-ulose 6-phosphate <=> D-Fructose 6-phosphate (R05339, EC 5.3.1.27). Catalysed by 6-phospho-3-hexuloisomerase: hxlB (QN084_10405).
(3) D-Fructose 6-phosphate <=> D-Fructose 1,6-bisphosphate. ATP + D-Fructose 6-phosphate <=> ADP + D-Fructose 1,6-bisphosphate (R00756, EC 2.7.1.11). Catalysed by 6-phosphofructokinase 2: QN084_20425; ATP-dependent phosphofructokinase / diphosphate-dependent phosphofructokinase: QN084_04770, QN084_20990, QN084_22940.
(4) D-Fructose 1,6-bisphosphate <=> D-Glyceraldehyde 3-phosphate. D-Fructose 1,6-bisphosphate <=> Glycerone phosphate + D-Glyceraldehyde 3-phosphate (R01068, EC 4.1.2.13). Catalysed by fructose-bisphosphate aldolase, class II: fbaA (QN084_14225), QN084_18595.

[Serine biosynthesis, glycerate-3P => serine (module M00020, complete in this genome)]
(1) 3-Phospho-D-glycerate <=> 3-Phosphonooxypyruvate. 3-Phospho-D-glycerate + NAD+ <=> 3-Phosphonooxypyruvate + NADH + H+ (R01513, EC 1.1.1.95). Catalysed by D-3-phosphoglycerate dehydrogenase / 2-oxoglutarate reductase: serA (QN084_02450), QN084_21165.
(2) 3-Phosphonooxypyruvate <=> O-Phospho-L-serine. O-Phospho-L-serine + 2-Oxoglutarate <=> 3-Phosphonooxypyruvate + L-Glutamate (R04173, EC 2.6.1.52). Catalysed by phosphoserine aminotransferase: serC (QN084_16635).
(3) O-Phospho-L-serine => L-Serine. O-Phospho-L-serine + H2O <=> L-Serine + Orthophosphate (R00582, EC 3.1.3.3). Catalysed by phosphoserine phosphatase: serB (QN084_22040).

[Citrate cycle, first carbon oxidation, oxaloacetate => 2-oxoglutarate (module M00010, complete in this genome)]
(1) Oxaloacetate + Acetyl-CoA => Citrate. Citrate + CoA <=> Acetyl-CoA + H2O + Oxaloacetate (R00351, EC 2.3.3.1, 2.3.3.5). Catalysed by citrate synthase: QN084_03855; 2-methylcitrate synthase: QN084_19490.
(2) Citrate => Isocitrate. Citrate <=> cis-Aconitate + H2O (R01325, EC 4.2.1.3). Catalysed by aconitate hydratase A / 2-methylisocitrate dehydratase: acnA (QN084_20065). Then: Isocitrate <=> cis-Aconitate + H2O (R01900, EC 4.2.1.3). Catalysed by aconitate hydratase A / 2-methylisocitrate dehydratase: acnA. Alternatively: Citrate <=> Isocitrate (R01324, EC 4.2.1.3). Catalysed by aconitate hydratase A / 2-methylisocitrate dehydratase: acnA.
(3) Isocitrate => 2-Oxoglutarate. Isocitrate + NADP+ <=> Oxalosuccinate + NADPH + H+ (R01899, EC 1.1.1.42). Catalysed by isocitrate dehydrogenase: QN084_17455. Then: Oxalosuccinate <=> 2-Oxoglutarate + CO2 (R00268, EC 1.1.1.42). Catalysed by isocitrate dehydrogenase: QN084_17455. Alternatively: Isocitrate + NADP+ <=> 2-Oxoglutarate + CO2 + NADPH + H+ (R00267, EC 1.1.1.42). Catalysed by isocitrate dehydrogenase: QN084_17455.

[Proline biosynthesis, glutamate => proline (module M00015, complete in this genome)]
(1) L-Glutamate => L-Glutamyl 5-phosphate. ATP + L-Glutamate <=> ADP + L-Glutamyl 5-phosphate (R00239, EC 2.7.2.11). Catalysed by glutamate 5-kinase: proB (QN084_00545).
(2) L-Glutamyl 5-phosphate => L-Glutamate 5-semialdehyde. L-Glutamate 5-semialdehyde + Orthophosphate + NADP+ <=> L-Glutamyl 5-phosphate + NADPH + H+ (R03313, EC 1.2.1.41). Catalysed by glutamate-5-semialdehyde dehydrogenase: QN084_00540.
(3) L-Glutamate 5-semialdehyde => (S)-1-Pyrroline-5-carboxylate. L-Glutamate 5-semialdehyde <=> (S)-1-Pyrroline-5-carboxylate + H2O (R03314). Non-enzymatic.
(4) (S)-1-Pyrroline-5-carboxylate => L-Proline. L-Proline + NADP+ <=> (S)-1-Pyrroline-5-carboxylate + NADPH + H+ (R01251, EC 1.5.1.2). Catalysed by pyrroline-5-carboxylate reductase: proC (QN084_06030).

[Arginine biosynthesis, ornithine => arginine (module M00844, complete in this genome)]
(1) Carbamoyl phosphate + L-Ornithine => L-Citrulline. Carbamoyl phosphate + L-Ornithine <=> Orthophosphate + L-Citrulline (R01398, EC 2.1.3.3). Catalysed by ornithine carbamoyltransferase: argF (QN084_19370).
(2) L-Citrulline + L-Aspartate => N-(L-Arginino)succinate. ATP + L-Citrulline + L-Aspartate <=> AMP + Diphosphate + N-(L-Arginino)succinate (R01954, EC 6.3.4.5). Catalysed by argininosuccinate synthase: QN084_19380.
(3) N-(L-Arginino)succinate => L-Arginine + Fumarate. N-(L-Arginino)succinate <=> Fumarate + L-Arginine (R01086, EC 4.3.2.1). Catalysed by argininosuccinate lyase: argH (QN084_19385).

[Cysteine biosynthesis, serine => cysteine (module M00021, complete in this genome)]
(1) L-Serine => O-Acetyl-L-serine. L-Serine + Acetyl-CoA <=> O-Acetyl-L-serine + CoA (R00586, EC 2.3.1.30). Catalysed by serine O-acetyltransferase: cysE (QN084_00810).
(2) O-Acetyl-L-serine + Hydrogen sulfide => L-Cysteine. O-Acetyl-L-serine + Hydrogen sulfide <=> L-Cysteine + Acetate (R00897, EC 2.5.1.47). Catalysed by cysteine synthase: cysK (QN084_00805).

[Methionine biosynthesis, aspartate => homoserine => methionine (module M00017, partly present)]
(1) L-Aspartate => 4-Phospho-L-aspartate. Reaction R00480 (QN084_14560), as in step 1 of module M00016.
(2) 4-Phospho-L-aspartate => L-Aspartate 4-semialdehyde. Reaction R02291 (asd), as in step 2 of module M00016.
(3) L-Aspartate 4-semialdehyde => L-Homoserine. Reaction R01773 (QN084_02920), as in step 3 of module M00018. Alternatively: Reaction R01775 (QN084_02920), as in step 3 of module M00018.
(4) L-Homoserine => O-Succinyl-L-homoserine. Succinyl-CoA + L-Homoserine <=> CoA + O-Succinyl-L-homoserine (R01777, EC 2.3.1.46). Catalysed by homoserine O-acetyltransferase/O-succinyltransferase: QN084_18620.
(5) O-Succinyl-L-homoserine => L-Cystathionine. O-Succinyl-L-homoserine + L-Cysteine <=> L-Cystathionine + Succinate (R03260, EC 2.5.1.48). Catalysed by cystathionine gamma-synthase: QN084_05030, QN084_15935.
(6) From the product of step 3: L-Homoserine => O-Phospho-L-homoserine. Reaction R01771 (thrB), as in step 4 of module M00018.
(7) O-Phospho-L-homoserine => L-Cystathionine. Reaction R13363.
(8) L-Cystathionine => L-Homocysteine. Reaction R01286.
(9) L-Homocysteine => L-Methionine. 5-Methyltetrahydrofolate + L-Homocysteine <=> Tetrahydrofolate + L-Methionine (R00946, EC 2.1.1.13). Catalysed by 5-methyltetrahydrofolate--homocysteine methyltransferase: metH (QN084_09765). Alternatively: 5-Methyltetrahydropteroyltri-L-glutamate + L-Homocysteine <=> Tetrahydropteroyltri-L-glutamate + L-Methionine (R04405, EC 2.1.1.14). Catalysed by 5-methyltetrahydropteroyltriglutamate--homocysteine methyltransferase: QN084_20660.

[Tryptophan biosynthesis, chorismate => tryptophan (module M00023, partly present)]
(1) Chorismate => Anthranilate. Chorismate + Ammonia <=> Anthranilate + Pyruvate + H2O (R00985, EC 4.1.3.27). Catalysed by anthranilate synthase component I: QN084_20300. Alternatively: Chorismate + L-Glutamine <=> Anthranilate + Pyruvate + L-Glutamate (R00986, EC 4.1.3.27). Catalysed by anthranilate synthase component I: QN084_20300.
(2) Anthranilate => N-(5-Phospho-D-ribosyl)anthranilate. N-(5-Phospho-D-ribosyl)anthranilate + Diphosphate <=> Anthranilate + 5-Phospho-alpha-D-ribose 1-diphosphate (R01073, EC 2.4.2.18). Catalysed by anthranilate phosphoribosyltransferase: trpD (QN084_22465).
(3) N-(5-Phospho-D-ribosyl)anthranilate <=> 1-(2-Carboxyphenylamino)-1-deoxy-D-ribulose 5-phosphate (R03509, EC 5.3.1.24). Catalysed by phosphoribosylanthranilate isomerase: QN084_07495; phosphoribosyl isomerase A: priA.
(4) 1-(2-Carboxyphenylamino)-1-deoxy-D-ribulose 5-phosphate => Indoleglycerol phosphate. 1-(2-Carboxyphenylamino)-1-deoxy-D-ribulose 5-phosphate <=> Indoleglycerol phosphate + CO2 + H2O (R03508, EC 4.1.1.48). Catalysed by indole-3-glycerol phosphate synthase: trpC (QN084_20315).
(5) Indoleglycerol phosphate => L-Tryptophan. L-Serine + Indoleglycerol phosphate <=> L-Tryptophan + D-Glyceraldehyde 3-phosphate + H2O (R02722, EC 4.2.1.20). Catalysed by tryptophan synthase alpha chain: trpA (QN084_20325); tryptophan synthase beta chain: trpB (QN084_20320).

[Phenylalanine biosynthesis, chorismate => phenylpyruvate => phenylalanine (module M00024, partly present)]
(1) Chorismate <=> Prephenate (R01715, EC 5.4.99.5). Catalysed by chorismate mutase: QN084_03410.
(2) Prephenate => Phenylpyruvate. Prephenate <=> Phenylpyruvate + H2O + CO2 (R01373, EC 4.2.1.51). Catalysed by prephenate dehydratase: QN084_07900, pheA (QN084_11210).
(3) Phenylpyruvate => L-Phenylalanine. L-Phenylalanine + 2-Oxoglutarate <=> Phenylpyruvate + L-Glutamate (R00694, EC 2.6.1.1, 2.6.1.9). Catalysed by aspartate aminotransferase: QN084_04740, QN084_09215, QN084_19040; histidinol-phosphate aminotransferase: QN084_09135, QN084_19240.

[Tyrosine biosynthesis, chorismate => HPP => tyrosine (module M00025, partly present)]
(1) Chorismate => Prephenate. Reaction R01715 (QN084_03410), as in step 1 of module M00024.
(2) Prephenate => 3-(4-Hydroxyphenyl)pyruvate. Prephenate + NAD+ <=> 3-(4-Hydroxyphenyl)pyruvate + CO2 + NADH + H+ (R01728, EC 1.3.1.12). Catalysed by prephenate dehydrogenase: QN084_19545.
(3) 3-(4-Hydroxyphenyl)pyruvate => L-Tyrosine. L-Tyrosine + 2-Oxoglutarate <=> 3-(4-Hydroxyphenyl)pyruvate + L-Glutamate (R00734, EC 2.6.1.1, 2.6.1.9). Catalysed by aspartate aminotransferase: QN084_04740, QN084_09215, QN084_19040; histidinol-phosphate aminotransferase: QN084_09135, QN084_19240.

[Isoleucine biosynthesis, pyruvate => 2-oxobutanoate (module M00535, partly present)]
(1) Pyruvate => (R)-2-Methylmalate. Reaction R07399.
(2) (R)-2-Methylmalate => 2-Methylmaleate. (R)-2-Methylmalate <=> 2-Methylmaleate + H2O (R03896, EC 4.2.1.35). Catalysed by 3-isopropylmalate/(R)-2-methylmalate dehydratase large subunit: leuC (QN084_02350); 3-isopropylmalate/(R)-2-methylmalate dehydratase small subunit: leuD (QN084_02345).
(3) 2-Methylmaleate => D-erythro-3-Methylmalate. 2-Methylmaleate + H2O <=> D-erythro-3-Methylmalate (R03898, EC 4.2.1.35). Catalysed by 3-isopropylmalate/(R)-2-methylmalate dehydratase large subunit: leuC; 3-isopropylmalate/(R)-2-methylmalate dehydratase small subunit: leuD.
(4) D-erythro-3-Methylmalate => 2-Oxobutanoate. 2-Oxobutanoate + CO2 + NADH + H+ <=> D-erythro-3-Methylmalate + NAD+ (R00994, EC 1.1.1.85). Catalysed by 3-isopropylmalate dehydrogenase: QN084_02410.

[Further reactions]
L-Threonine => 2-Oxobutanoate. L-Threonine <=> 2-Oxobutanoate + Ammonia (R00996, EC 4.3.1.19). Catalysed by threonine dehydratase: QN084_08405, ilvA (QN084_17825).
L-Methionine => S-Adenosyl-L-methionine. Orthophosphate + Diphosphate + S-Adenosyl-L-methionine <=> ATP + L-Methionine + H2O (R00177, EC 2.5.1.6). Catalysed by S-adenosylmethionine synthetase: metK (QN084_00070).
L-Arogenate => L-Phenylalanine. L-Arogenate <=> L-Phenylalanine + H2O + CO2 (R00691, EC 4.2.1.51). Catalysed by prephenate dehydratase: QN084_07900, pheA.
L-Serine + L-Homocysteine => L-Cystathionine. L-Serine + L-Homocysteine <=> L-Cystathionine + H2O (R01290, EC 4.2.1.22). Catalysed by cystathionine beta-synthase: QN084_05035, QN084_08025.
D-Ribose 5-phosphate => 5-Phospho-alpha-D-ribose 1-diphosphate. ATP + D-Ribose 5-phosphate <=> AMP + 5-Phospho-alpha-D-ribose 1-diphosphate (R01049, EC 2.7.6.1). Catalysed by ribose-phosphate pyrophosphokinase: QN084_18080.
Pyruvate => Oxaloacetate. ATP + Pyruvate + HCO3- <=> ADP + Orthophosphate + Oxaloacetate (R00344, EC 6.4.1.1). Catalysed by pyruvate carboxylase: QN084_19610.
3-Methyl-2-oxobutanoic acid => alpha-Isopropylmalate. alpha-Isopropylmalate + CoA <=> Acetyl-CoA + 3-Methyl-2-oxobutanoic acid + H2O (R01213, EC 2.3.3.13). Catalysed by 2-isopropylmalate synthase: leuA (QN084_22565).
alpha-Isopropylmalate => (2R,3S)-3-Isopropylmalate. (2R,3S)-3-Isopropylmalate <=> alpha-Isopropylmalate (R10170, EC 4.2.1.33). Catalysed by 3-isopropylmalate/(R)-2-methylmalate dehydratase large subunit: leuC; 3-isopropylmalate/(R)-2-methylmalate dehydratase small subunit: leuD.
(2R,3S)-3-Isopropylmalate => 4-Methyl-2-oxopentanoate. (2R,3S)-3-Isopropylmalate + NAD+ <=> 4-Methyl-2-oxopentanoate + CO2 + NADH + H+ (R10052, EC 1.1.1.85). Catalysed by 3-isopropylmalate dehydrogenase: QN084_02410.
L-Aspartate <=> Oxaloacetate. L-Aspartate + 2-Oxoglutarate <=> Oxaloacetate + L-Glutamate (R00355, EC 2.6.1.1). Catalysed by aspartate aminotransferase: QN084_04740, QN084_09215, QN084_19040.
L-Glutamate => L-Glutamine. ATP + L-Glutamate + Ammonia <=> ADP + Orthophosphate + L-Glutamine (R00253, EC 6.3.1.2). Catalysed by glutamine synthetase: glnA (QN084_19830), glnA (QN084_19850).
L-Glutamine => L-Glutamate. 2 L-Glutamate + NADP+ <=> L-Glutamine + 2-Oxoglutarate + NADPH + H+ (R00114, EC 1.4.1.13). Catalysed by glutamate synthase (NADPH) large chain: gltB (QN084_20335); glutamate synthase (NADPH) small chain: QN084_20340.
L-Threonine <=> Glycine. L-Threonine <=> Glycine + Acetaldehyde (R00751, EC 4.1.2.48). Catalysed by threonine aldolase: QN084_20115, QN084_21285.
Glycine <=> L-Serine. 5,10-Methylenetetrahydrofolate + Glycine + H2O <=> Tetrahydrofolate + L-Serine (R00945, EC 2.1.2.1). Catalysed by glycine hydroxymethyltransferase: glyA (QN084_08770), glyA (QN084_09515), glyA (QN084_17555).
L-Serine => Pyruvate. L-Serine <=> Pyruvate + Ammonia (R00220, EC 4.3.1.17, 4.3.1.19). Catalysed by L-serine dehydratase: QN084_08795, QN084_09510, QN084_16495; threonine dehydratase: QN084_08405, ilvA.
2-Oxoglutarate <=> L-Glutamate. L-Alanine + 2-Oxoglutarate <=> Pyruvate + L-Glutamate (R00258, EC 2.6.1.2). Catalysed by alanine-synthesizing transaminase: QN084_04015, QN084_07880.
(S)-1-Pyrroline-5-carboxylate => L-Proline. L-Proline + NAD+ <=> (S)-1-Pyrroline-5-carboxylate + NADH + H+ (R01248, EC 1.5.1.2). Catalysed by pyrroline-5-carboxylate reductase: proC.
O-Phospho-L-serine => L-Cysteine. O-Phospho-L-serine + Hydrogen sulfide <=> L-Cysteine + Orthophosphate (R07274, EC 2.5.1.47). Catalysed by cysteine synthase: cysK.
L-Histidinol => L-Histidine. L-Histidinol + 2 NAD+ + H2O <=> L-Histidine + 2 NADH + 2 H+ (R01158, EC 1.1.1.23). Catalysed by histidinol dehydrogenase: hisD.
L-Leucine <=> 4-Methyl-2-oxopentanoate. L-Leucine + 2-Oxoglutarate <=> 4-Methyl-2-oxopentanoate + L-Glutamate (R01090, EC 2.6.1.42). Catalysed by branched-chain amino acid aminotransferase: QN084_02405.

[Modules complete in this genome]
Valine/isoleucine biosynthesis, pyruvate => valine / 2-oxobutanoate => isoleucine (M00019)
Serine biosynthesis, glycerate-3P => serine (M00020)
Cysteine biosynthesis, serine => cysteine (M00021)
Shikimate pathway, phosphoenolpyruvate + erythrose-4P => chorismate (M00022)
Histidine biosynthesis, PRPP => histidine (M00026)
Ornithine biosynthesis, glutamate => ornithine (M00028)
Formaldehyde assimilation, ribulose monophosphate pathway (M00345)
Citrate cycle, first carbon oxidation, oxaloacetate => 2-oxoglutarate (M00010)
Glycolysis, core module involving three-carbon compounds (M00002)
PRPP biosynthesis, ribose-5P => PRPP (M00005)
Pentose phosphate pathway, non-oxidative phase, fructose-6P => ribose-5P (M00007)
Proline biosynthesis, glutamate => proline (M00015)
Lysine biosynthesis, succinyl-DAP pathway, aspartate => lysine (M00016)
Threonine biosynthesis, aspartate => homoserine => threonine (M00018)
Isoleucine biosynthesis, threonine => 2-oxobutanoate => isoleucine (M00570)
Leucine biosynthesis, 2-oxoisovalerate => 2-oxoisocaproate (M00432)
Arginine biosynthesis, ornithine => arginine (M00844)
